Exchange and demand reactions in Neisseria gonorrhoeae
Subsystem of 485.9947 (emmamglass/PATHGENN), a genome-scale metabolic model of Neisseria gonorrhoeae. It holds 48 reactions.

Boundary reactions, extracellular, both ways: Riboflavin; L-Proline; Co2+; L-Methionine; Citrulline; K+; Na+; BIOT; Thiamin; PAN; L-Tryptophan; L-Tyrosine; Citrate; Pyridoxol; Inosine; Ca2+; L-Threonine; L-Valine; D-Fructose; L-Leucine; Nicotinamide; L-Histidine; Guanosine; Fe2+; Cl-; Tetrathionate; Mg; L-Asparagine; Mn2+; Oxaloacetate; L-Phenylalanine; L-Alanine; Phosphate; H2O; H+; Sulfite; methymenaquinol 7; L-Arginine; L-Aspartate; L-Cysteine; L-Glutamine; L-Glutamate; Glycine; L-Isoleucine; L-Lysine; L-Serine; D-Glucose.

Boundary reactions, cytosol, leaves the system: Biomass.